A KEGG organism pathway
Organism: Paramecium tetraurelia (Eukaryotes > Protists > Alveolates > Ciliates) (part 1 of 2)
Projected from a reference pathway through KEGG orthologs, so not all of it need apply to this organism.

Reaction sequence 1
1) Phosphoenolpyruvate + D-Erythrose 4-phosphate <=> 2-Dehydro-3-deoxy-D-arabino-heptonate 7-phosphate. Phosphoenolpyruvate + D-Erythrose 4-phosphate + H2O <=> 2-Dehydro-3-deoxy-D-arabino-heptonate 7-phosphate + Orthophosphate (R01826, EC 2.5.1.54). Catalysed by 3-deoxy-7-phosphoheptulonate synthase: GSPATT00002042001, GSPATT00005069001, GSPATT00017534001.
2) 2-Dehydro-3-deoxy-D-arabino-heptonate 7-phosphate <=> 3-Dehydroquinate. 2-Dehydro-3-deoxy-D-arabino-heptonate 7-phosphate <=> 3-Dehydroquinate + Orthophosphate (R03083, EC 4.2.3.4). Catalysed by pentafunctional AROM polypeptide: GSPATT00002455001, GSPATT00006893001.
3) 3-Dehydroquinate <=> 3-Dehydroshikimate. 3-Dehydroquinate <=> 3-Dehydroshikimate + H2O (R03084, EC 4.2.1.10). Catalysed by pentafunctional AROM polypeptide: GSPATT00002455001, GSPATT00006893001.
4) 3-Dehydroshikimate <=> Shikimate. Shikimate + NADP+ <=> 3-Dehydroshikimate + NADPH + H+ (R02413, EC 1.1.1.25). Catalysed by pentafunctional AROM polypeptide: GSPATT00002455001, GSPATT00006893001.
5) Shikimate <=> Shikimate 3-phosphate. ATP + Shikimate <=> ADP + Shikimate 3-phosphate (R02412, EC 2.7.1.71). Catalysed by pentafunctional AROM polypeptide: GSPATT00002455001, GSPATT00006893001.
6) Shikimate 3-phosphate <=> 5-O-(1-Carboxyvinyl)-3-phosphoshikimate. Phosphoenolpyruvate + Shikimate 3-phosphate <=> Orthophosphate + 5-O-(1-Carboxyvinyl)-3-phosphoshikimate (R03460, EC 2.5.1.19). Catalysed by pentafunctional AROM polypeptide: GSPATT00002455001, GSPATT00006893001.
7) 5-O-(1-Carboxyvinyl)-3-phosphoshikimate <=> Chorismate. 5-O-(1-Carboxyvinyl)-3-phosphoshikimate <=> Chorismate + Orthophosphate (R01714, EC 4.2.3.5). Catalysed by chorismate synthase: GSPATT00016892001.

Reaction sequence 2 (genes listed for only part of it)
1) L-Glutamate <=> L-Glutamyl-tRNA(Glu). tRNA(Glu) + L-Glutamate + ATP <=> L-Glutamyl-tRNA(Glu) + Diphosphate + AMP (R05578, EC 6.1.1.17). Catalysed by glutamyl-tRNA synthetase: GSPATT00003100001, GSPATT00004780001.
2) L-Glutamyl-tRNA(Glu) <=> (S)-4-Amino-5-oxopentanoate. Reaction R04109. No gene is listed for this step.
3) (S)-4-Amino-5-oxopentanoate <=> 5-Aminolevulinate. Reaction R02272. No gene is listed for this step.
4) 5-Aminolevulinate <=> Porphobilinogen. 2 5-Aminolevulinate <=> Porphobilinogen + 2 H2O (R00036, EC 4.2.1.24). Catalysed by porphobilinogen synthase: GSPATT00010579001.
5) Porphobilinogen <=> Hydroxymethylbilane. Reaction R00084. No gene is listed for this step.
6) Hydroxymethylbilane <=> Uroporphyrinogen III. Reaction R03165. No gene is listed for this step.
7) Uroporphyrinogen III <=> Coproporphyrinogen III. Uroporphyrinogen III <=> Coproporphyrinogen III + 4 CO2 (R03197, EC 4.1.1.37). Catalysed by uroporphyrinogen decarboxylase: GSPATT00006394001, GSPATT00006816001, GSPATT00009707001.
8) Coproporphyrinogen III <=> Protoporphyrinogen IX. Coproporphyrinogen III + Oxygen <=> Protoporphyrinogen IX + 2 CO2 + 2 H2O (R03220, EC 1.3.3.3). Catalysed by coproporphyrinogen III oxidase: GSPATT00007017001, GSPATT00016653001.
9) Protoporphyrinogen IX <=> Protoporphyrin. Protoporphyrinogen IX + 3 Oxygen <=> Protoporphyrin + 3 Hydrogen peroxide (R03222, EC 1.3.3.4). Catalysed by protoporphyrinogen/coproporphyrinogen III oxidase: GSPATT00019630001.
10) Protoporphyrin <=> Heme. Protoporphyrin + Fe2+ <=> Heme + 2 H+ (R00310, EC 4.98.1.1). Catalysed by protoporphyrin/coproporphyrin ferrochelatase: GSPATT00000033001, PTMB.433c.

Reaction sequence 3 (genes listed for only part of it)
1) Acetyl-CoA <=> Acetoacetyl-CoA. 2 Acetyl-CoA <=> CoA + Acetoacetyl-CoA (R00238, EC 2.3.1.16, 2.3.1.9). Catalysed by acetyl-CoA C-acetyltransferase: GSPATT00026070001, GSPATT00026247001; acetyl-CoA acyltransferase 1: GSPATT00023190001, GSPATT00023999001, GSPATT00039675001.
2) Acetoacetyl-CoA + Acetyl-CoA <=> (S)-3-Hydroxy-3-methylglutaryl-CoA. (S)-3-Hydroxy-3-methylglutaryl-CoA + CoA <=> Acetyl-CoA + H2O + Acetoacetyl-CoA (R01978, EC 2.3.3.10). Catalysed by hydroxymethylglutaryl-CoA synthase: GSPATT00017877001, GSPATT00022136001.
3) (S)-3-Hydroxy-3-methylglutaryl-CoA <=> (R)-Mevalonate. Reaction R02082. No gene is listed for this step.
4) (R)-Mevalonate <=> (R)-5-Phosphomevalonate. ATP + (R)-Mevalonate <=> ADP + (R)-5-Phosphomevalonate (R02245, EC 2.7.1.36). Catalysed by mevalonate kinase: GSPATT00000330001, GSPATT00003653001, PTMB.192.
5) (R)-5-Phosphomevalonate <=> (R)-5-Diphosphomevalonate. ATP + (R)-5-Phosphomevalonate <=> ADP + (R)-5-Diphosphomevalonate (R03245, EC 2.7.4.2). Catalysed by phosphomevalonate kinase: GSPATT00017224001.
6) (R)-5-Diphosphomevalonate <=> Isopentenyl diphosphate. ATP + (R)-5-Diphosphomevalonate <=> ADP + Orthophosphate + Isopentenyl diphosphate + CO2 (R01121, EC 4.1.1.33). Catalysed by diphosphomevalonate decarboxylase: GSPATT00008724001.
7) Isopentenyl diphosphate <=> Dimethylallyl diphosphate (R01123, EC 5.3.3.2). Catalysed by isopentenyl-diphosphate Delta-isomerase: GSPATT00007643001.

Reaction sequence 4 (genes listed for only part of it)
1) D-Ribulose 1,5-bisphosphate <=> 2-Phosphoglycolate + 3-Phospho-D-glycerate. Reaction R03140. No gene is listed for this step.
2) 2-Phosphoglycolate <=> Glycolate. 2-Phosphoglycolate + H2O <=> Glycolate + Orthophosphate (R01334, EC 3.1.3.18). Catalysed by phosphoglycolate phosphatase: GSPATT00013144001.
3) Glycolate + Oxygen <=> Glyoxylate + Hydrogen peroxide (R00475, EC 1.1.3.15). Catalysed by (S)-2-hydroxy-acid oxidase: GSPATT00017760001.
4) Hydrogen peroxide <=> Oxygen. 2 Hydrogen peroxide <=> Oxygen + 2 H2O (R00009, EC 1.11.1.6). Catalysed by catalase: GSPATT00017256001, GSPATT00019458001.
5) From the product of step 3: Glyoxylate + L-Glutamate <=> 2-Oxoglutarate + Glycine. Reaction R00372. No gene is listed for this step.
6) Glycine <=> L-Serine. 5,10-Methylenetetrahydrofolate + Glycine + H2O <=> Tetrahydrofolate + L-Serine (R00945, EC 2.1.2.1). Catalysed by glycine hydroxymethyltransferase: GSPATT00030051001, GSPATT00031323001, GSPATT00036300001, GSPATT00037825001.
7) L-Serine + Glyoxylate <=> Hydroxypyruvate + Glycine. Reaction R00588. No gene is listed for this step.
8) Hydroxypyruvate <=> D-Glycerate. Reaction R01388 or R01392. No gene is listed for this step.
9) D-Glycerate <=> 3-Phospho-D-glycerate. ATP + D-Glycerate <=> ADP + 3-Phospho-D-glycerate (R01514, EC 2.7.1.31). Catalysed by D-glycerate 3-kinase: GSPATT00014444001.
10) From the product of step 7: Glycine <=> Ammonia. Glycine + Tetrahydrofolate + NAD+ <=> 5,10-Methylenetetrahydrofolate + Ammonia + CO2 + NADH + H+ (R01221, EC 1.4.1.27). Catalysed by glycine cleavage system P protein (glycine dehydrogenase): GSPATT00010600001, GSPATT00019620001; dihydrolipoyl dehydrogenase: GSPATT00023246001, GSPATT00025706001; glycine cleavage system T protein (aminomethyltransferase): GSPATT00023186001, GSPATT00025772001; glycine cleavage system H protein: GSPATT00024588001, GSPATT00030476001.

Reaction sequence 5 (genes listed for only part of it)
1) Acetyl-CoA + Oxaloacetate <=> Citrate. Citrate + CoA <=> Acetyl-CoA + H2O + Oxaloacetate (R00351, EC 2.3.3.1). Catalysed by citrate synthase: GSPATT00000266001, GSPATT00003286001, GSPATT00003586001, GSPATT00004963001, GSPATT00005849001, GSPATT00014981001, GSPATT00020115001, GSPATT00022347001, GSPATT00023720001, GSPATT00031721001, GSPATT00036672001, PTMB.249.
2) Citrate <=> cis-Aconitate. Citrate <=> cis-Aconitate + H2O (R01325, EC 4.2.1.3). Catalysed by aconitate hydratase: GSPATT00010809001, GSPATT00014300001, GSPATT00018656001, GSPATT00027462001.
3) cis-Aconitate <=> Isocitrate. Isocitrate <=> cis-Aconitate + H2O (R01900, EC 4.2.1.3). Catalysed by aconitate hydratase: GSPATT00010809001, GSPATT00014300001, GSPATT00018656001, GSPATT00027462001.
4) Isocitrate <=> Glyoxylate. Isocitrate <=> Succinate + Glyoxylate (R00479, EC 4.1.3.1). Catalysed by isocitrate/methylisocitrate lyase: GSPATT00017260001, GSPATT00019454001.
5) Acetyl-CoA + Glyoxylate => (S)-Malate. Reaction R00472 or R00473 then R10612. No gene is listed for this step.
6) (S)-Malate <=> Oxaloacetate. (S)-Malate + NAD+ <=> Oxaloacetate + NADH + H+ (R00342, EC 1.1.1.37). Catalysed by malate dehydrogenase: GSPATT00010909001, GSPATT00022468001, GSPATT00028542001, GSPATT00032410001, GSPATT00033909001, GSPATT00036328001; malate dehydrogenase: GSPATT00014396001.

Reaction sequence 6
1) Dimethylallyl diphosphate + Isopentenyl diphosphate <=> Geranyl diphosphate. Dimethylallyl diphosphate + Isopentenyl diphosphate <=> Diphosphate + Geranyl diphosphate (R01658, EC 2.5.1.1). Catalysed by geranylgeranyl diphosphate synthase, type III: GSPATT00010551001.
2) Geranyl diphosphate + Isopentenyl diphosphate <=> trans,trans-Farnesyl diphosphate. Geranyl diphosphate + Isopentenyl diphosphate <=> Diphosphate + trans,trans-Farnesyl diphosphate (R02003, EC 2.5.1.10). Catalysed by geranylgeranyl diphosphate synthase, type III: GSPATT00010551001.
3) trans,trans-Farnesyl diphosphate + Isopentenyl diphosphate <=> Geranylgeranyl diphosphate. trans,trans-Farnesyl diphosphate + Isopentenyl diphosphate <=> Diphosphate + Geranylgeranyl diphosphate (R02061, EC 2.5.1.29). Catalysed by geranylgeranyl diphosphate synthase, type III: GSPATT00010551001.

Further reactions
- 4alpha-Methyl-5alpha-ergosta-8,14,24(28)-trien-3beta-ol <=> 4alpha-Methylfecosterol. 4alpha-Methyl-5alpha-ergosta-8,14,24(28)-trien-3beta-ol + NADPH + H+ <=> 4alpha-Methylfecosterol + NADP+ (R07483, EC 1.3.1.70). Catalysed by Delta14-sterol reductase: GSPATT00000886001.
- 4alpha-Methylfecosterol <=> 24-Methylenelophenol (R07484, EC 5.3.3.5). Catalysed by cholestenol Delta-isomerase: GSPATT00001804001, GSPATT00005258001.
- Delta7-Avenasterol <=> 5-Dehydroavenasterol. Delta7-Avenasterol + 2 Ferrocytochrome b5 + Oxygen + 2 H+ <=> 5-Dehydroavenasterol + 2 Ferricytochrome b5 + 2 H2O (R07486, EC 1.14.19.20). Catalysed by Delta7-sterol 5-desaturase: GSPATT00009441001, GSPATT00010502001, GSPATT00010676001, GSPATT00019457001, GSPATT00019548001, GSPATT00024717001, GSPATT00029323001.
- Episterol <=> 5-Dehydroepisterol. Episterol + 2 Ferrocytochrome b5 + Oxygen + 2 H+ <=> 5-Dehydroepisterol + 2 Ferricytochrome b5 + 2 H2O (R07491, EC 1.14.19.20). Catalysed by Delta7-sterol 5-desaturase: GSPATT00009441001, GSPATT00010502001, GSPATT00010676001, GSPATT00019457001, GSPATT00019548001, GSPATT00024717001, GSPATT00029323001.
- 4,4-Dimethyl-5alpha-cholesta-8,14,24-trien-3beta-ol <=> 14-Demethyllanosterol. 14-Demethyllanosterol + NADP+ <=> 4,4-Dimethyl-5alpha-cholesta-8,14,24-trien-3beta-ol + NADPH + H+ (R05639, EC 1.3.1.70). Catalysed by Delta14-sterol reductase: GSPATT00000886001.
- OPC8-CoA <=> trans-2-Enoyl-OPC8-CoA. OPC8-CoA + FAD <=> trans-2-Enoyl-OPC8-CoA + FADH2 (R07888, EC 1.3.3.6). Catalysed by acyl-CoA oxidase: GSPATT00003865001, GSPATT00006036001, GSPATT00008108001, GSPATT00008387001, GSPATT00008491001, GSPATT00009871001, GSPATT00012079001, GSPATT00012935001, GSPATT00021734001, GSPATT00023280001, GSPATT00024907001, GSPATT00026413001, GSPATT00029604001, GSPATT00030628001, GSPATT00030730001, GSPATT00034456001, GSPATT00039368001.
- 3-Oxo-OPC8-CoA <=> OPC6-CoA. OPC6-CoA + Acetyl-CoA <=> CoA + 3-Oxo-OPC8-CoA (R07891, EC 2.3.1.16). Catalysed by acetyl-CoA acyltransferase 1: GSPATT00023190001, GSPATT00023999001, GSPATT00039675001.
- OPC6-CoA <=> trans-2-Enoyl-OPC6-CoA. OPC6-CoA + FAD <=> trans-2-Enoyl-OPC6-CoA + FADH2 (R07892, EC 1.3.3.6). Catalysed by acyl-CoA oxidase: GSPATT00003865001, GSPATT00006036001, GSPATT00008108001, GSPATT00008387001, GSPATT00008491001, GSPATT00009871001, GSPATT00012079001, GSPATT00012935001, GSPATT00021734001, GSPATT00023280001, GSPATT00024907001, GSPATT00026413001, GSPATT00029604001, GSPATT00030628001, GSPATT00030730001, GSPATT00034456001, GSPATT00039368001.
- 3-Oxo-OPC6-CoA <=> OPC4-CoA. OPC4-CoA + Acetyl-CoA <=> CoA + 3-Oxo-OPC6-CoA (R07895, EC 2.3.1.16). Catalysed by acetyl-CoA acyltransferase 1: GSPATT00023190001, GSPATT00023999001, GSPATT00039675001.
- OPC4-CoA <=> trans-2-Enoyl-OPC4-CoA. OPC4-CoA + FAD <=> trans-2-Enoyl-OPC4-CoA + FADH2 (R07896, EC 1.3.3.6). Catalysed by acyl-CoA oxidase: GSPATT00003865001, GSPATT00006036001, GSPATT00008108001, GSPATT00008387001, GSPATT00008491001, GSPATT00009871001, GSPATT00012079001, GSPATT00012935001, GSPATT00021734001, GSPATT00023280001, GSPATT00024907001, GSPATT00026413001, GSPATT00029604001, GSPATT00030628001, GSPATT00030730001, GSPATT00034456001, GSPATT00039368001.
- 3-Oxo-OPC4-CoA <=> (+)-7-Isojasmonic acid CoA. (+)-7-Isojasmonic acid CoA + Acetyl-CoA <=> CoA + 3-Oxo-OPC4-CoA (R07899, EC 2.3.1.16). Catalysed by acetyl-CoA acyltransferase 1: GSPATT00023190001, GSPATT00023999001, GSPATT00039675001.
- 3-Methyl-2-oxobutanoic acid <=> L-Valine. L-Valine + 2-Oxoglutarate <=> 3-Methyl-2-oxobutanoic acid + L-Glutamate (R01214, EC 2.6.1.42). Catalysed by branched-chain amino acid aminotransferase: GSPATT00001478001, GSPATT00002576001, GSPATT00009353001, GSPATT00018967001, GSPATT00024503001, GSPATT00024529001.
- (S)-3-Methyl-2-oxopentanoic acid <=> L-Isoleucine. L-Isoleucine + 2-Oxoglutarate <=> (S)-3-Methyl-2-oxopentanoic acid + L-Glutamate (R02199, EC 2.6.1.42). Catalysed by branched-chain amino acid aminotransferase: GSPATT00001478001, GSPATT00002576001, GSPATT00009353001, GSPATT00018967001, GSPATT00024503001, GSPATT00024529001.
- Riboflavin <=> FMN. ATP + Riboflavin <=> ADP + FMN (R00549, EC 2.7.1.26). Catalysed by riboflavin kinase: GSPATT00018868001.
- FMN <=> FAD. ATP + FMN <=> Diphosphate + FAD (R00161, EC 2.7.7.2). Catalysed by FAD synthetase: GSPATT00015809001.
- 4-Hydroxybenzoate + all-trans-Polyprenyl diphosphate <=> 4-Hydroxy-3-polyprenylbenzoate. all-trans-Polyprenyl diphosphate + 4-Hydroxybenzoate <=> 4-Hydroxy-3-polyprenylbenzoate + Diphosphate (R05000, EC 2.5.1.39). Catalysed by 4-hydroxybenzoate polyprenyltransferase: GSPATT00019563001.
- D-Fructose 6-phosphate <=> D-Mannose 6-phosphate. D-Mannose 6-phosphate <=> D-Fructose 6-phosphate (R00772, EC 5.3.1.8). Catalysed by mannose-6-phosphate isomerase: GSPATT00037709001.
- D-Mannose 6-phosphate <=> D-Mannose 1-phosphate (R01818, EC 5.4.2.8). Catalysed by phosphomannomutase: GSPATT00014735001.
- D-Mannose 1-phosphate <=> GDP-mannose. GTP + D-Mannose 1-phosphate <=> Diphosphate + GDP-mannose (R00885, EC 2.7.7.13). Catalysed by mannose-1-phosphate guanylyltransferase: GSPATT00000654001, GSPATT00001206001, GSPATT00002821001, GSPATT00032380001.
- L-Methionine <=> S-Adenosyl-L-methionine. Orthophosphate + Diphosphate + S-Adenosyl-L-methionine <=> ATP + L-Methionine + H2O (R00177, EC 2.5.1.6). Catalysed by S-adenosylmethionine synthetase: GSPATT00001423001, GSPATT00002622001, GSPATT00003255001, GSPATT00004929001.
- Phosphoenolpyruvate <=> 3-Phosphonopyruvate (R00661, EC 5.4.2.9). Catalysed by phosphoenolpyruvate phosphomutase: GSPATT00017928001, GSPATT00022184001.
- 3-Phosphonopyruvate <=> Phosphonoacetaldehyde. 3-Phosphonopyruvate <=> Phosphonoacetaldehyde + CO2 (R04053, EC 4.1.1.82). Catalysed by phosphonopyruvate decarboxylase: GSPATT00025990001, GSPATT00026172001.
- L-Tryptophan <=> Tryptamine. L-Tryptophan <=> Tryptamine + CO2 (R00685, EC 4.1.1.105, 4.1.1.28). Catalysed by aromatic-L-amino-acid/L-tryptophan decarboxylase: GSPATT00035189001.
- Amylose <=> Starch (R02110, EC 2.4.1.18). Catalysed by 1,4-alpha-glucan branching enzyme: GSPATT00021358001, GSPATT00027594001, GSPATT00028317001, GSPATT00031944001, GSPATT00032627001, GSPATT00033746001, GSPATT00036828001.
- Ammonia <=> L-Glutamine. ATP + L-Glutamate + Ammonia <=> ADP + Orthophosphate + L-Glutamine (R00253, EC 6.3.1.2). Catalysed by glutamine synthetase: GSPATT00007607001, GSPATT00011529001, GSPATT00015124001, GSPATT00023194001, GSPATT00023993001, GSPATT00025766001, GSPATT00034180001, GSPATT00036927001, GSPATT00037957001.
- Phenylpyruvate <=> L-Phenylalanine. L-Phenylalanine + 2-Oxoglutarate <=> Phenylpyruvate + L-Glutamate (R00694, EC 2.6.1.1, 2.6.1.5). Catalysed by tyrosine aminotransferase: GSPATT00000348001, GSPATT00003669001, GSPATT00006392001, GSPATT00009705001, PTMB.175c; aspartate aminotransferase, cytoplasmic: GSPATT00023219001, GSPATT00023966001; aspartate aminotransferase, mitochondrial: GSPATT00006416001, GSPATT00009723001, GSPATT00011187001, GSPATT00011477001.
- O-Acetyl-L-serine + Hydrogen sulfide <=> L-Cysteine. O-Acetyl-L-serine + Hydrogen sulfide <=> L-Cysteine + Acetate (R00897, EC 2.5.1.47). Catalysed by cysteine synthase: GSPATT00022374001.
- trans,trans-Farnesyl diphosphate <=> ditrans,polycis-Polyprenyl diphosphate. trans,trans-Farnesyl diphosphate + n Isopentenyl diphosphate <=> ditrans,polycis-Polyprenyl diphosphate + n Diphosphate (R05556, EC 2.5.1.87). Catalysed by ditrans,polycis-polyprenyl diphosphate synthase: GSPATT00001702001, GSPATT00005376001.
- trans,trans-Farnesyl diphosphate <=> all-trans-Decaprenyl diphosphate. trans,trans-Farnesyl diphosphate + 7 Isopentenyl diphosphate <=> all-trans-Decaprenyl diphosphate + 7 Diphosphate (R09249, EC 2.5.1.91). Catalysed by decaprenyl-diphosphate synthase subunit 1: GSPATT00007268001.
- trans,trans-Farnesyl diphosphate <=> S-Farnesyl protein. trans,trans-Farnesyl diphosphate + Protein-cysteine <=> S-Farnesyl protein + Diphosphate (R09844, EC 2.5.1.58). Catalysed by protein farnesyltransferase subunit beta: GSPATT00018136001, GSPATT00029013001; protein farnesyltransferase/geranylgeranyltransferase type-1 subunit alpha: GSPATT00009156001.
- S-Farnesyl protein <=> Protein C-terminal S-farnesyl-L-cysteine. S-Farnesyl protein + H2O <=> Protein C-terminal S-farnesyl-L-cysteine + Peptide (R09845, EC 3.4.24.84). Catalysed by STE24 endopeptidase: GSPATT00020112001, GSPATT00022344001; intramembrane prenyl-peptidase: GSPATT00011590001.
- Protein C-terminal S-farnesyl-L-cysteine <=> Protein C-terminal S-farnesyl-L-cysteine methyl ester. S-Adenosyl-L-methionine + Protein C-terminal S-farnesyl-L-cysteine <=> S-Adenosyl-L-homocysteine + Protein C-terminal S-farnesyl-L-cysteine methyl ester (R04496, EC 2.1.1.100). Catalysed by protein-S-isoprenylcysteine O-methyltransferase: GSPATT00010834001.
- Farnesylcysteine <=> 2-trans,6-trans-Farnesal. Farnesylcysteine + Oxygen + H2O <=> 2-trans,6-trans-Farnesal + L-Cysteine + Hydrogen peroxide (R09562, EC 1.8.3.5, 1.8.3.6). Catalysed by prenylcysteine oxidase / farnesylcysteine lyase: GSPATT00000286001, PTMB.231c.
- Acetaldehyde <=> Acetate. Acetaldehyde + NAD+ + H2O <=> Acetate + NADH + H+ (R00710, EC 1.2.1.3). Catalysed by aldehyde dehydrogenase (NAD+): GSPATT00012439001; aldehyde dehydrogenase family 7 member A1: GSPATT00002104001, GSPATT00006572001.
- Propanoyl-CoA + Acetyl-CoA <=> 2-Methylacetoacetyl-CoA. Propanoyl-CoA + Acetyl-CoA <=> CoA + 2-Methylacetoacetyl-CoA (R00927, EC 2.3.1.16). Catalysed by acetyl-CoA acyltransferase 1: GSPATT00023190001, GSPATT00023999001, GSPATT00039675001.
- 4-Hydroxybenzoate + all-trans-Nonaprenyl diphosphate <=> 3-Nonaprenyl-4-hydroxybenzoate. all-trans-Nonaprenyl diphosphate + 4-Hydroxybenzoate <=> Diphosphate + 3-Nonaprenyl-4-hydroxybenzoate (R07273, EC 2.5.1.39). Catalysed by 4-hydroxybenzoate polyprenyltransferase: GSPATT00019563001.
- L-Aspartate <=> Oxaloacetate. L-Aspartate + 2-Oxoglutarate <=> Oxaloacetate + L-Glutamate (R00355, EC 2.6.1.1). Catalysed by aspartate aminotransferase, cytoplasmic: GSPATT00023219001, GSPATT00023966001; aspartate aminotransferase, mitochondrial: GSPATT00006416001, GSPATT00009723001, GSPATT00011187001, GSPATT00011477001.
- Oxaloacetate <=> Phosphoenolpyruvate. ATP + Oxaloacetate <=> ADP + Phosphoenolpyruvate + CO2 (R00341, EC 4.1.1.49). Catalysed by phosphoenolpyruvate carboxykinase (ATP): GSPATT00007321001, GSPATT00013074001, GSPATT00015084001, GSPATT00015362001, GSPATT00015873001, GSPATT00027885001, GSPATT00031820001.
- Pyruvate <=> Phosphoenolpyruvate. ATP + Pyruvate <=> ADP + Phosphoenolpyruvate (R00200, EC 2.7.1.40). Catalysed by pyruvate kinase: GSPATT00003085001, GSPATT00004618001, GSPATT00008328001, GSPATT00013088001.
- Pyruvate <=> Acetyl-CoA. Pyruvate + CoA + NAD+ <=> Acetyl-CoA + CO2 + NADH + H+ (R00209, EC 1.2.1.104). Catalysed by pyruvate dehydrogenase E1 component subunit alpha: GSPATT00036529001; pyruvate dehydrogenase E1 component subunit beta: GSPATT00010271001, GSPATT00017277001, GSPATT00019432001, GSPATT00030398001, GSPATT00032874001, GSPATT00033463001; dihydrolipoyl dehydrogenase: GSPATT00023246001, GSPATT00025706001; pyruvate dehydrogenase E2 component (dihydrolipoyllysine-residue acetyltransferase): GSPATT00001431001, GSPATT00002613001.
- 3,4-Dihydroxy-L-phenylalanine <=> Dopamine. 3,4-Dihydroxy-L-phenylalanine <=> Dopamine + CO2 (R02080, EC 4.1.1.28). Catalysed by aromatic-L-amino-acid/L-tryptophan decarboxylase: GSPATT00035189001.
- L-Tyrosine <=> 3-(4-Hydroxyphenyl)pyruvate. L-Tyrosine + 2-Oxoglutarate <=> 3-(4-Hydroxyphenyl)pyruvate + L-Glutamate (R00734, EC 2.6.1.1, 2.6.1.5). Catalysed by tyrosine aminotransferase: GSPATT00000348001, GSPATT00003669001, GSPATT00006392001, GSPATT00009705001, PTMB.175c; aspartate aminotransferase, cytoplasmic: GSPATT00023219001, GSPATT00023966001; aspartate aminotransferase, mitochondrial: GSPATT00006416001, GSPATT00009723001, GSPATT00011187001, GSPATT00011477001.
- L-Tyrosine <=> Tyramine. L-Tyrosine <=> Tyramine + CO2 (R00736, EC 4.1.1.28). Catalysed by aromatic-L-amino-acid/L-tryptophan decarboxylase: GSPATT00035189001.
- Dimethylallyl diphosphate <=> tRNA containing 6-isopentenyladenosine. Dimethylallyl diphosphate + tRNA adenine <=> Diphosphate + tRNA containing 6-isopentenyladenosine (R01122, EC 2.5.1.75). Catalysed by tRNA dimethylallyltransferase: GSPATT00010156001, GSPATT00010366001, GSPATT00030560001, GSPATT00037654001.
- 2-Oxoglutarate <=> Succinyl-CoA. 2-Oxoglutarate + CoA + NAD+ <=> Succinyl-CoA + CO2 + NADH + H+ (R08549, EC 1.2.1.105). Catalysed by 2-oxoglutarate dehydrogenase E1 component: GSPATT00000464001, GSPATT00002118001, GSPATT00003766001, GSPATT00006583001, GSPATT00020020001, GSPATT00022253001, PTMB.81; dihydrolipoyl dehydrogenase: GSPATT00023246001, GSPATT00025706001; 2-oxoglutarate dehydrogenase E2 component (dihydrolipoamide succinyltransferase): GSPATT00010673001, GSPATT00019551001.
- Uroporphyrinogen I <=> Coproporphyrinogen I. Uroporphyrinogen I <=> Coproporphyrinogen I + 4 CO2 (R04972, EC 4.1.1.37). Catalysed by uroporphyrinogen decarboxylase: GSPATT00006394001, GSPATT00006816001, GSPATT00009707001.
- Coproporphyrinogen III <=> Coproporphyrin III. Coproporphyrinogen III + 3 Oxygen <=> Coproporphyrin III + 3 Hydrogen peroxide (R04178, EC 1.3.3.15). Catalysed by protoporphyrinogen/coproporphyrinogen III oxidase: GSPATT00019630001.
- Heme O <=> Heme A. Heme O + H2O + 2 Acceptor <=> Heme A + 2 Reduced acceptor (R07412, EC 1.17.99.9). Catalysed by heme a synthase: GSPATT00006484001, GSPATT00009789001.
- 3-Phospho-D-glycerate <=> 3-Phospho-D-glyceroyl phosphate. ATP + 3-Phospho-D-glycerate <=> ADP + 3-Phospho-D-glyceroyl phosphate (R01512, EC 2.7.2.3). Catalysed by phosphoglycerate kinase: GSPATT00021618001, GSPATT00023302001, GSPATT00026388001, GSPATT00030650001.
- O-Phospho-L-serine <=> 3-Phosphonooxypyruvate. O-Phospho-L-serine + 2-Oxoglutarate <=> 3-Phosphonooxypyruvate + L-Glutamate (R04173, EC 2.6.1.52). Catalysed by phosphoserine aminotransferase: GSPATT00009088001, GSPATT00030058001.
- L-Serine <=> L-Cysteine. L-Serine + Hydrogen sulfide <=> L-Cysteine + H2O (R00891, EC 4.2.1.22). Catalysed by cystathionine beta-synthase: GSPATT00012786001, GSPATT00013222001, GSPATT00016616001.
- L-Serine <=> L-Cystathionine. L-Serine + L-Homocysteine <=> L-Cystathionine + H2O (R01290, EC 4.2.1.22). Catalysed by cystathionine beta-synthase: GSPATT00012786001, GSPATT00013222001, GSPATT00016616001.
- L-Cystathionine <=> L-Cysteine. L-Cystathionine + H2O <=> L-Cysteine + Ammonia + 2-Oxobutanoate (R01001, EC 4.4.1.1). Catalysed by cystathionine gamma-lyase: GSPATT00013229001, GSPATT00024749001, GSPATT00029327001.
- 2-Oxo-5-methylthiopentanoic acid <=> Homomethionine. 2-Oxo-5-methylthiopentanoic acid + L-Amino acid <=> Homomethionine + 2-Oxo acid (R08622, EC 2.6.1.-). Catalysed by branched-chain amino acid aminotransferase: GSPATT00001478001, GSPATT00002576001, GSPATT00009353001, GSPATT00018967001, GSPATT00024503001, GSPATT00024529001.
- 2-Phospho-D-glycerate <=> Phosphoenolpyruvate. 2-Phospho-D-glycerate <=> Phosphoenolpyruvate + H2O (R00658, EC 4.2.1.11). Catalysed by enolase 1/2/3: GSPATT00001756001, GSPATT00004487001, GSPATT00019191001, GSPATT00025173001.
- 2-Phospho-D-glycerate <=> 3-Phospho-D-glycerate (R01518, EC 5.4.2.11). Catalysed by 2,3-bisphosphoglycerate-dependent phosphoglycerate mutase: GSPATT00025568001, GSPATT00030809001.
- L-Proline <=> (S)-1-Pyrroline-5-carboxylate. L-Proline + Quinone <=> (S)-1-Pyrroline-5-carboxylate + Hydroquinone (R01253, EC 1.5.5.2). Catalysed by proline dehydrogenase: GSPATT00025595001, GSPATT00030829001.
- ATP + Glycerol <=> ADP + sn-Glycerol 3-phosphate (R00847, EC 2.7.1.30). Catalysed by glycerol kinase: GSPATT00022057001.
- ADP <=> ATP. ATP + H2O <=> ADP + Orthophosphate (R00086, EC 3.6.1.5). Catalysed by apyrase: GSPATT00024160001, GSPATT00031501001, GSPATT00035597001, GSPATT00037111001.
- Links 1-Acylglycerol and Glycerol. 1-Acylglycerol + H2O <=> Glycerol + Fatty acid (R01351, EC 3.1.1.23). Catalysed by acylglycerol lipase: GSPATT00011865001.
- Links D-Glyceraldehyde and D-Glycerate. D-Glyceraldehyde + NAD+ + H2O <=> D-Glycerate + NADH + H+ (R01752, EC 1.2.1.3). Catalysed by aldehyde dehydrogenase (NAD+): GSPATT00012439001; aldehyde dehydrogenase family 7 member A1: GSPATT00002104001, GSPATT00006572001.

The pathway described above: Biosynthesis of secondary metabolites - Paramecium tetraurelia
KEGG pathway ptm01110
Class: Pathway map
